SRR9206206.asm1 (Gibbons-Lab/2021_microbiome_course_data): Fatty Acid Metabolism
Organism: an organism or community that the file does not name
58 reactions and 12 genes.
The model file names no subsystems; reactions are grouped by the subsystem or pathway that their identifiers have in BiGG, VMH, KEGG or MetaCyc, so a group may be only a fragment of its pathway.

reaction | equation | compartment | EC | gene rule | PMID
3 hydroxyacyl CoA dehydratase  3 hydroxynonanoyl CoA | H2O + Nona 2 enoyl CoA <=> 3 Hydroxynonanoyl CoA | cytosol | - | k141_907_204 | -
3 hydroxyacyl CoA dehydrogenase  3 oxononaryl CoA | 3 Hydroxynonanoyl CoA + NAD+ => 3 Oxononanoyl CoA + H+ + NADH | cytosol | - | k141_1840_91 | -
3 hydroxyacyl CoA dehydratase  3 hydroxy 6 acetylthiohexanoyl CoA | 6 acetylthiohex 2 enoyl CoA + H2O <=> 3 Hydroxy 6 acetylthiohexanoyl CoA | cytosol | - | k141_907_204 | -
3 hydroxyacyl CoA dehydrogenase  3 oxo 6acetylthiohexanoyl CoA | 3 Hydroxy 6 acetylthiohexanoyl CoA + NAD+ => 3 Oxo 6 acetylthiohexanoyl CoA + H+ + NADH | cytosol | - | k141_1840_91 | -
3 hydroxyacyl CoA dehydratase  3 hydroxy  11Z  octadecenyl CoA | 3 hydroxy 11Z octadecenyl CoA <=> H2O + Trans cis octadeca 2 11 dienoyl CoA | cytosol | - | k141_907_204 | -
Acyl CoA dehydrogenase  vaccenyl CoA | FAD + Vaccenyl coenzyme A <=> FADH2 + Trans cis octadeca 2 11 dienoyl CoA | cytosol | - | - | -
3 hydroxyacyl CoA dehydratase  3 hydroxy  7Z  tetradecenyl CoA | S 3 hydroxy 7Z tetradecenyl CoA <=> H2O + Trans cis tetradeca 2 7 dienoyl CoA | cytosol | - | k141_907_204 | -
3 hydroxyacyl CoA dehydratase  3 hydroxy  5Z  dodedecenyl CoA | S 3 hydroxy 5Z dodedecenyl CoA <=> Trans cis dodedeca 2 5 dienoyl CoA + H2O | cytosol | - | k141_907_204 | -
3 hydroxyacyl CoA dehydratase  3 hydroxy  5Z  tetradecenyl CoA | 3-hydroxy-(5Z)-dodecenoyl-CoA <=> H2O + Trans cis tetradeca 2 5 dienoyl CoA | cytosol | - | k141_907_204 | -
3 hydroxyacyl CoA dehydratase  3 hydroxy  5Z 8Z  tetradec dienyl CoA | S 3 hydroxy 5Z 8Z tetradecedienyl CoA <=> H2O + Trans cis cis tetradec 2 5 8 trienoyl CoA | cytosol | - | k141_907_204 | -
3 hydroxyacyl CoA dehydratase  3 hydroxy  6Z  dodedecenyl CoA | S 3 hydroxy 6Z dodedecenyl CoA <=> Trans cis dodedec 2 6 dienoyl CoA + H2O | cytosol | - | k141_907_204 | -
3 hydroxyacyl CoA dehydratase  3 hydroxy  4Z  decenyl CoA | 3 Hydroxy 4Z decenoyl CoA <=> 2 trans 4 cis decadienoyl CoA + H2O | cytosol | - | k141_907_204 | -
Linoleoyl-CoA hydrolase (18:2(9Z,12Z)) | H2O + Linoleic coenzyme A => CoA + H+ + Linoleic acid (all cis C18:2) n-6 | cytosol | 3.1.2.2 | - | -
Fatty acid  CoA ligase  tetradecenoate | ATP + CoA + Tetradecenoate (n-C14:1) => AMP + Diphosphate + Tetradecenoyl-CoA (n-C14:1CoA) | cytosol | 6.2.1.3 | k141_1015_50 or k141_1635_41 or k141_1635_71 or k141_336_99 | -
Fatty acid CoA ligase  octadecenoate transport via vectoral Co A coupling | ATP [cytosol] + CoA [cytosol] + H+ [periplasm] + Vaccenic acid [periplasm] => AMP [cytosol] + H+ [cytosol] + Diphosphate [cytosol] + Vaccenyl coenzyme A [cytosol] | several | - | k141_1428_43 or k141_1635_41 | -
Palmitoyl Coenzyme A Hydrolase | H2O + Vaccenyl coenzyme A => CoA + H+ + Vaccenic acid | cytosol | - | - | -
Fatty acid  CoA ligase  hexanoate | ATP + CoA + Hexanoate (n-C6:0) => AMP + Hexanoyl-CoA (n-C6:0CoA) + Diphosphate | cytosol | - | k141_1635_41 | -
Fatty acid  CoA ligase  heptanoate transport via vectoral Co A coupling | ATP [cytosol] + CoA [cytosol] + H+ [periplasm] + Heptanoate [periplasm] => AMP [cytosol] + H+ [cytosol] + Heptanoyl-COA [cytosol] + Diphosphate [cytosol] | several | - | k141_1428_43 or k141_1635_41 | -
Acyl CoA dehydrogenase  heptanoyl CoA | FAD + Heptanoyl-COA + 2 H+ <=> FADH2 + Hep 2 enoyl CoA | cytosol | - | - | -
3 hydroxyacyl CoA dehydratase  3 hydroxyheptanoyl CoA | H2O + Hep 2 enoyl CoA <=> 3 Hydroxyheptanoyl CoA | cytosol | - | k141_907_204 | -
3 hydroxyacyl CoA dehydrogenase   3 oxoheptaryl CoA | 3 Hydroxyheptanoyl CoA + NAD+ => 3 oxoheptanoyl CoA + H+ + NADH | cytosol | - | k141_1840_91 | -
Acetyl CoA C acyltransferase  3 oxoheptaryl CoA | 3 oxoheptanoyl CoA + CoA => Acetyl-CoA + Pentanoyl-CoA | cytosol | - | - | -
Fatty acid synthase  n C80   lumped reaction | Acetyl-CoA + 8 H+ + 3 Malonyl CoA + 6 NADPH => 3 CO2 + 4 CoA + 2 H2O + 6 NADP+ + Octanoate (n-C8:0) | cytosol | 2.3.1.85 | k141_1428_25 | -
Fatty acid synthase  n C100 | 3 H+ + Malonyl CoA + 2 NADPH + Octanoate (n-C8:0) => CO2 + CoA + Decanoate (n-C10:0) + H2O + 2 NADP+ | cytosol | 2.3.1.85 | k141_1428_25 | -
Fatty acid synthase  n C120 | Decanoate (n-C10:0) + 3 H+ + Malonyl CoA + 2 NADPH => CO2 + CoA + Dodecanoate (n-C12:0) + H2O + 2 NADP+ | cytosol | 2.3.1.85 | k141_1428_25 | -
Fatty acid synthase  n C140 | Dodecanoate (n-C12:0) + 3 H+ + Malonyl CoA + 2 NADPH => CO2 + CoA + H2O + 2 NADP+ + Tetradecanoate (n-C14:0) | cytosol | 2.3.1.85 | k141_1047_51 or k141_1428_25 | -
Fatty acid synthase  n C160 | 3 H+ + Malonyl CoA + 2 NADPH + Tetradecanoate (n-C14:0) => CO2 + CoA + H2O + Hexadecanoate (n-C16:0) + 2 NADP+ | cytosol | 2.3.1.85 | k141_1428_25 | -
Fatty acid synthase  n C180 | 3 H+ + Hexadecanoate (n-C16:0) + Malonyl CoA + 2 NADPH => CO2 + CoA + H2O + 2 NADP+ + Octadecanoate (n-C18:0) | cytosol | 2.3.1.85 | k141_1428_25 | -
Fatty acid synthase  n C181 | 4 H+ + Hexadecanoate (n-C16:0) + Malonyl CoA + 3 NADPH + O2 => CO2 + CoA + 3 H2O + 3 NADP+ + Octadecenoate (n-C18:1) | cytosol | - | k141_1428_25 | -
Fatty acid synthase  n C161 | 4 H+ + Malonyl CoA + 3 NADPH + O2 + Tetradecanoate (n-C14:0) => CO2 + CoA + 3 H2O + Hexadecenoate (n-C16:1) + 3 NADP+ | cytosol | - | k141_1428_25 | -
Long-Chain-Fatty-Acid Coenzyme A Ligase | ATP + CoA + Dodecanoate (n-C12:0) => AMP + Dodecanoyl-CoA (n-C12:0CoA) + Diphosphate | cytosol | - | k141_1015_50 or k141_1635_41 or k141_1635_71 or k141_336_99 | -
Fatty acid CoA thioesterase  pentanoate | H2O + Pentanoyl-CoA => CoA + H+ + Pentanoate | cytosol | - | - | -
Fatty acid  CoA ligase  pentanoate | ATP + CoA + Pentanoate => AMP + Diphosphate + Pentanoyl-CoA | cytosol | - | k141_1635_41 | -
Fatty acid CoA thioesterase  heptanoate | H2O + Heptanoyl-COA => CoA + H+ + Heptanoate | cytosol | - | - | -
Acyl-CoA synthetase (7:0) | ATP + CoA + Heptanoate => AMP + Heptanoyl-COA + Diphosphate | cytosol | - | k141_1015_50 or k141_1635_41 | -
Fatty acid  CoA ligase  Phenyl decanoate transport via vectoral Co A coupling | ATP [cytosol] + CoA [cytosol] + H+ [periplasm] + 10 Phenyldecanoic acid [periplasm] => AMP [cytosol] + H+ [cytosol] + Phenyl Decanoyl CoA Phe C100CoA [cytosol] + Diphosphate [cytosol] | several | - | k141_1428_43 or k141_1635_41 | -
Acyl CoA dehydrogenase  Phenyldecanoyl CoA | FAD + Phenyl Decanoyl CoA Phe C100CoA + 2 H+ <=> FADH2 + Phenyl deca 2 enoyl CoA | cytosol | - | k141_431_15 | -
Fatty acid  CoA ligase  Phenyl pentanoate transport via vectoral Co A coupling | ATP [cytosol] + CoA [cytosol] + H+ [periplasm] + 5 phenylvaleric acid [periplasm] => AMP [cytosol] + H+ [cytosol] + Diphosphate [cytosol] + Phenyl Pentanoyl CoA Phe C50CoA [cytosol] | several | - | k141_1428_43 or k141_1635_41 | -
Acyl CoA dehydrogenase  Phenylpentanoyl CoA | FAD + Phenyl Pentanoyl CoA Phe C50CoA + 2 H+ <=> FADH2 + Phenyl pent 2 enoyl CoA | cytosol | - | k141_431_15 | -
Fatty acid  CoA ligase  Phenyl hexanoate transport via vectoral Co A coupling | ATP [cytosol] + CoA [cytosol] + H+ [periplasm] + 6 Phenylhexanoic acid [periplasm] => AMP [cytosol] + H+ [cytosol] + Phenyl Hexanoyl CoA Phe C160CoA [cytosol] + Diphosphate [cytosol] | several | - | k141_1428_43 or k141_1635_41 | -
Acyl CoA dehydrogenase  Phenylhexanoyl CoA | FAD + Phenyl Hexanoyl CoA Phe C160CoA + 2 H+ <=> FADH2 + Phenyl hexa 2 enoyl CoA | cytosol | - | k141_431_15 | -
Fatty acid  CoA ligase  Phenyl heptanoate transport via vectoral Co A coupling | ATP [cytosol] + CoA [cytosol] + H+ [periplasm] + 7 Phenylheptanoic acid [periplasm] => AMP [cytosol] + H+ [cytosol] + Phenyl Heptanoyl CoA Phe C70CoA [cytosol] + Diphosphate [cytosol] | several | - | k141_1428_43 or k141_1635_41 | -
Acyl CoA dehydrogenase  Phenylheptanoyl CoA | FAD + Phenyl Heptanoyl CoA Phe C70CoA + 2 H+ <=> FADH2 + Phenyl hepta 2 enoyl CoA | cytosol | - | k141_431_15 | -
Fatty acid  CoA ligase  Phenyl octanoate transport via vectoral Co A coupling | ATP [cytosol] + CoA [cytosol] + H+ [periplasm] + 8 Phenyloctanoic acid [periplasm] => AMP [cytosol] + H+ [cytosol] + Phenyl Octanoyl CoA Phe C80CoA [cytosol] + Diphosphate [cytosol] | several | - | k141_1428_43 or k141_1635_41 | -
Acyl CoA dehydrogenase  Phenyloctanoyl CoA | FAD + Phenyl Octanoyl CoA Phe C80CoA + 2 H+ <=> FADH2 + Phenyl octa 2 enoyl CoA | cytosol | - | k141_431_15 | -
Fatty acid  CoA ligase  Phenyl nonanoate transport via vectoral Co A coupling | ATP [cytosol] + CoA [cytosol] + H+ [periplasm] + 9 Phenylnonanoic acid [periplasm] => AMP [cytosol] + H+ [cytosol] + Phenyl nonanoyl CoA Phe C90CoA [cytosol] + Diphosphate [cytosol] | several | - | k141_1428_43 or k141_1635_41 | -
Acyl CoA dehydrogenase  Phenylnonanoyl CoA | FAD + Phenyl nonanoyl CoA Phe C90CoA + 2 H+ <=> FADH2 + Phenyl nona 2 enoyl CoA | cytosol | - | k141_431_15 | -
3 hydroxyacyl CoA dehydrogenase  3 oxo  11Z  octadecenyl CoA | 3 hydroxy 11Z octadecenyl CoA + NAD+ => 3 oxo 11Z octadecenyl CoA + H+ + NADH | cytosol | - | k141_1840_91 | -
Acetyl CoA C acyltransferase  cis hexadec 9 enoyl CoA | 3 oxo 11Z octadecenyl CoA + CoA => Acetyl-CoA + Hexadecenoyl-CoA (n-C16:1CoA) | cytosol | - | - | -
3 hydroxyacyl CoA dehydrogenase  3 oxo  7Z  tetradecenyl CoA | S 3 hydroxy 7Z tetradecenyl CoA + NAD+ => 3 oxo 7Z tetradecenyl CoA + H+ + NADH | cytosol | - | k141_1840_91 | -
3 hydroxyacyl CoA dehydrogenase  3 oxo  5Z  dodedecenyl CoA | S 3 hydroxy 5Z dodedecenyl CoA + NAD+ => 3 oxo 5Z dodedecenyl CoA + H+ + NADH | cytosol | - | k141_1840_91 | -
3 hydroxyacyl CoA dehydrogenase  3 oxo  5Z  tetradecenyl CoA | 3-hydroxy-(5Z)-dodecenoyl-CoA + NAD+ => 3 oxo 5Z tetradecenyl CoA + H+ + NADH | cytosol | - | k141_1840_91 | -
3 hydroxyacyl CoA dehydrogenase  3 oxo  5Z 8Z  tetradec dienyl CoA | S 3 hydroxy 5Z 8Z tetradecedienyl CoA + NAD+ => 3 oxo 5Z 8Z tetradec dienyl CoA + H+ + NADH | cytosol | - | k141_1840_91 | -
3 hydroxyacyl CoA dehydrogenase  3 oxo  6Z  dodedecenyl CoA | S 3 hydroxy 6Z dodedecenyl CoA + NAD+ => 3 oxo 6Z dodedecenyl CoA + H+ + NADH | cytosol | - | k141_1840_91 | -
3 hydroxyacyl CoA dehydrogenase  3 oxo  4Z  decenyl CoA | 3 Hydroxy 4Z decenoyl CoA + NAD+ => 3 oxo 4Z decenoyl CoA + H+ + NADH | cytosol | - | k141_1840_91 | -
Malonyl-CoA Decarboxylase cytoplasmic | H+ + Malonyl CoA => Acetyl-CoA + CO2 | cytosol | 4.1.1.9 | k141_1156_241 and k141_1807_35 | -
Fatty acid CoA thioesterase  nonanoate | H2O + Nonanoyl CoA => CoA + H+ + Nonanoate | cytosol | - | - | -
Fatty acid  CoA ligase  nonanoic acid | ATP + CoA + Nonanoate => AMP + Nonanoyl CoA + Diphosphate | cytosol | - | k141_1635_41 | -

Genes: k141_431_15, k141_907_204, k141_1015_50, k141_1635_41, k141_1635_71, k141_336_99, k141_1428_43, k141_1428_25, k141_1047_51, k141_1840_91, k141_1156_241, k141_1807_35